Lysine biosynthesis in Escherichia coli O104:H4 str. 2011C-3493
Subsystem of KBase model GCF_000299455.1, a genome-scale metabolic model of Escherichia coli O104:H4 str. 2011C-3493. It holds 9 reactions and 6 genes.
The model file names no subsystems; reactions are grouped by the subsystem or pathway that their identifiers have in BiGG, VMH, KEGG or MetaCyc, so a group may be only a fragment of its pathway.

1. rxn03012, EC 3.5.99.-
   L-2-Amino-6-oxopimelate => H2O + H+ + tetrahydrodipicolinate  (cytosol)

2. Succinyl-CoA:2,3,4,5-tetrahydropyridine-2,6-dicarboxylate N-succinyltransferase, EC 2.3.1.117
   H2O + Succinyl-CoA + tetrahydrodipicolinate <=> CoA + N-Succinyl-L-2-amino-6-oxopimelate  (cytosol)
   Genes: O3K_20740

3. N-Succinyl-L-2,6-diaminoheptanedioate:2-oxoglutarate amino-transferase, EC 2.6.1.17
   2-Oxoglutarate + N-Succinyl-L-2,6-diaminopimelate <=> L-Glutamate + N-Succinyl-L-2-amino-6-oxopimelate  (cytosol)
   Genes: O3K_02270

4. N-Succinyl-LL-2,6-diaminoheptanedioate amidohydrolase, EC 3.5.1.18
   H2O + N-Succinyl-L-2,6-diaminopimelate <=> Succinate + LL-2,6-Diaminopimelate  (cytosol)
   Genes: O3K_07090

5. LL-2,6-Diaminoheptanedioate 2-epimerase, EC 5.1.1.7
   LL-2,6-Diaminopimelate <=> meso-2,6-Diaminopimelate  (cytosol)
   Genes: O3K_24820

6. UDP-N-acetylmuramoyl-L-alanyl-D-glutamate:(L)-meso-2,6-diaminoheptanedioate gamma-ligase (ADP-forming), EC 6.3.2.13
   ATP + meso-2,6-Diaminopimelate + UDP-N-acetylmuramoyl-L-alanyl-D-glutamate => ADP + Phosphate + H+ + UDP-N-acetylmuramoyl-L-alanyl-D-gamma-glutamyl-meso-2-6-diaminopimelate  (cytosol)
   Genes: O3K_21130

7. UDP-N-acetylmuramoyl-L-alanyl-D-glutamyl-meso-2,6-diaminoheptanedioate:D-alanyl-D-alanine ligase(ADP-forming), EC 6.3.2.10, 6.3.2.15
   ATP + Ala-Ala + UDP-N-acetylmuramoyl-L-alanyl-D-gamma-glutamyl-meso-2-6-diaminopimelate => ADP + Phosphate + H+ + UDP-N-acetylmuramoyl-L-alanyl-D-glutamyl-6-carboxy-L-lysyl-D-alanyl- D-alanine  (cytosol)

8. meso-2,6-diaminoheptanedioate carboxy-lyase (L-lysine-forming), EC 4.1.1.20
   H+ + meso-2,6-Diaminopimelate => CO2 + L-Lysine  (cytosol)
   Genes: O3K_05320

9. 2,3,4,5-Tetrahydrodipicolinate:NADP+ oxidoreductase, EC 1.3.1.26
   NADPH + H+ + Dihydrodipicolinate => NADP + tetrahydrodipicolinate  (cytosol)

Genes: O3K_24820, O3K_21130, O3K_05320, O3K_02270, O3K_20740, O3K_07090